Fatty Acid Degradation in an organism or community that the file does not name
Subsystem of comModel (ruirnunes/MicrobialCommunity), a genome-scale metabolic model of an organism or community that the file does not name. It holds 10 reactions and 10 genes.
The model file names no subsystems; reactions are grouped by the subsystem or pathway that their identifiers have in BiGG, VMH, KEGG or MetaCyc, so a group may be only a fragment of its pathway.

1. Decanoyl-CoA + FAD => trans-Dec-2-enoyl-CoA + FADH2
   FAD + Decanoyl-CoA => trans-Dec-2-enoyl-CoA + FADH2  (cytoplasmic)
   Genes: Afer_0305_aferrooxidans

2. Hexanoyl-CoA + FAD => trans-Hex-2-enoyl-CoA + FADH2
   FAD + Hexanoyl-CoA => trans-Hex-2-enoyl-CoA + FADH2  (cytoplasmic)
   Genes: Afer_0305_aferrooxidans

3. Octanoyl-CoA + FAD => trans-Oct-2-enoyl-CoA + FADH2
   FAD + Octanoyl-CoA => trans-Oct-2-enoyl-CoA + FADH2  (cytoplasmic)
   Genes: Afer_0305_aferrooxidans

4. Lauroyl-CoA + FAD => 2-trans-Dodecenoyl-CoA + FADH2
   FAD + Lauroyl-CoA => FADH2 + 2-trans-Dodecenoyl-CoA  (cytoplasmic)
   Genes: Afer_0305_aferrooxidans

5. (S)-3-Hydroxybutanoyl-CoA <=> Crotonoyl-CoA + H2O
   (S)-3-Hydroxybutanoyl-CoA <=> H2O + Crotonoyl-CoA  (cytoplasmic)
   Genes: Afer_1375_aferrooxidans or Afer_1373_aferrooxidans or Afer_1374_aferrooxidans or Afer_0222_aferrooxidans or Afer_1527_aferrooxidans or Afer_0587_aferrooxidans or Afer_1779_aferrooxidans

6. 2 Acetyl-CoA <=> CoA + Acetoacetyl-CoA
   2 Acetyl-CoA <=> Acetoacetyl-CoA + CoA  (cytoplasmic)
   Genes: Afer_0106_aferrooxidans

7. (S)-3-Hydroxybutanoyl-CoA + NAD+ <=> Acetoacetyl-CoA + NADH + H+
   (S)-3-Hydroxybutanoyl-CoA + NAD+ <=> Acetoacetyl-CoA + NADH + H+  (cytoplasmic)
   Genes: Afer_1779_aferrooxidans or Afer_0715_aferrooxidans or Afer_0222_aferrooxidans or Afer_1527_aferrooxidans or Afer_1375_aferrooxidans

8. Butanoyl-CoA + FAD => FADH2 + Crotonoyl-CoA
   FAD + Butanoyl-CoA => FADH2 + Crotonoyl-CoA  (cytoplasmic)
   Genes: Afer_0305_aferrooxidans

9. Palmitoyl-CoA + FAD => trans-Hexadec-2-enoyl-CoA + FADH2
   FAD + Palmitoyl-CoA => trans-Hexadec-2-enoyl-CoA + FADH2  (cytoplasmic)
   Genes: Afer_0305_aferrooxidans

10. Tetradecanoyl-CoA + FAD => trans-Tetradec-2-enoyl-CoA + FADH2
   Tetradecanoyl-CoA + FAD => trans-Tetradec-2-enoyl-CoA + FADH2  (cytoplasmic)
   Genes: Afer_0305_aferrooxidans

Genes: Afer_0305_aferrooxidans, Afer_1375_aferrooxidans, Afer_1373_aferrooxidans, Afer_1374_aferrooxidans, Afer_0222_aferrooxidans, Afer_1527_aferrooxidans, Afer_0587_aferrooxidans, Afer_1779_aferrooxidans, Afer_0106_aferrooxidans, Afer_0715_aferrooxidans